ModelinRefCondition_for (SystemsBioinformatics/cbmpy): Fatty acid biosynthesis
Organism: an organism or community that the file does not name
30 reactions.
The model file names no subsystems; reactions are grouped by the subsystem or pathway that their identifiers have in BiGG, VMH, KEGG or MetaCyc, so a group may be only a fragment of its pathway.

1. stearoyl-CoA desaturase (delta-9 desaturase) (DES_9)
   2 H+ + O2 + Octadecanoyl-ACP (n-C18_0ACP) + 2 Reduced ferredoxin => 2 H2O + cis-octadec-9-enoyl-[acyl-carrier protein] (n-C18_1) + 2 Oxidized ferredoxin  (cytosol)

2. glycerol-3-phosphate acyltransferase (C18_1) (G3PAT181_9)
   cis-octadec-9-enoyl-[acyl-carrier protein] (n-C18_1) + Glycerol 3-phosphate => acyl carrier protein + 1-octadec-9-enoyl-sn-glycerol 3-phosphate  (cytosol)

3. 1-octadec-enoyl-sn-glycerol 3-phosphate O-acyltransferase (n-C18_1) (AGPAT181_9)
   1-octadec-9-enoyl-sn-glycerol 3-phosphate + cis-octadec-9-enoyl-[acyl-carrier protein] (n-C18_1) => acyl carrier protein + 1,2-dioctadec-9-enoyl-sn-glycerol 3-phosphate  (cytosol)

4. CDP-diacylglycerol synthetase (n-C18_1) (DASYN181_9)
   H+ + 1,2-dioctadec-9-enoyl-sn-glycerol 3-phosphate + CTP => Diphosphate + CDP-1,2-dioctadec-9-enoylglycerol  (cytosol)

5. Phosphatidylglycerol synthase (n-C18_1) (PGSA181_9)
   CDP-1,2-dioctadec-9-enoylglycerol + Glycerol 3-phosphate => H+ + CMP + Phosphatidylglycerophosphate (dioctadec-9-enoyl, n-C18_1)  (cytosol)

6. phosphatidylglycerol phosphate phosphatase (n-C18_1) (PGPP181_9)
   H2O + Phosphatidylglycerophosphate (dioctadec-9-enoyl, n-C18_1) => Phosphate + Phosphatidylglycerol (dioctadec-9-enoyl, n-C18_1)  (cytosol)

7. stearoyl-CoA desaturase (delta-12 desaturase) (DES_12)
   2 H+ + O2 + cis-octadec-9-enoyl-[acyl-carrier protein] (n-C18_1) + 2 Reduced ferredoxin => 2 H2O + linoleoyl-ACP (n-C18_2ACP) + 2 Oxidized ferredoxin  (cytosol)

8. stearoyl-CoA desaturase (delta-6 desaturase) (DES_6B)
   2 H+ + O2 + linoleoyl-ACP (n-C18_2ACP) + 2 Reduced ferredoxin => 2 H2O + G-linolenoilACP + 2 Oxidized ferredoxin  (cytosol)

9. 1-octadec-enoyl-sn-glycerol 3-phosphate O-acyltransferase (n-C18_3) (AGPAT183_6_9_12)
   1-octadec-6-9-12trienoyl-sn-glycerol 3-phosphate + G-linolenoilACP => acyl carrier protein + 1,2-dioctadec-6-9-12-trienoyl-sn-glycerol 3-phosphate  (cytosol)

10. CDP-diacylglycerol synthetase (n-C18_3) (DASYN183_6_9_12)
   H+ + 1,2-dioctadec-6-9-12-trienoyl-sn-glycerol 3-phosphate + CTP => Diphosphate + CDP-1,2-dioctadec-6-9-12-trienoylglycerol  (cytosol)

11. Phosphatidylglycerol synthase (n-C18_3) (PGSA183_6_9_12)
   CDP-1,2-dioctadec-6-9-12-trienoylglycerol + Glycerol 3-phosphate => H+ + CMP + Phosphatidylglycerophosphate (dioctadec-6-9-12-trienoyl, n-C18_3)  (cytosol)

12. phosphatidylglycerol phosphate phosphatase (n-C18_3) (PGPP183_6_9_12)
   H2O + Phosphatidylglycerophosphate (dioctadec-6-9-12-trienoyl, n-C18_3) => Phosphate + Phosphatidylglycerol (dioctadec-6-9-12-trienoyl, n-C18_3)  (cytosol)

13. glycerol-3-phosphate acyltransferase (C18_4) (G3PAT184_6_9_12_15)
   G-linolenoilACP + Glycerol 3-phosphate => acyl carrier protein + 1-octadec-6-9-12trienoyl-sn-glycerol 3-phosphate  (cytosol)

14. 1-octadec-enoyl-sn-glycerol 3-phosphate O-acyltransferase (n-C18_2) (AGPAT182_9_12)
   1-octadec-9-12-dienoyl-sn-glycerol 3-phosphate + linoleoyl-ACP (n-C18_2ACP) => acyl carrier protein + 1,2-dioctadec-9-12-dienoyl-sn-glycerol 3-phosphate  (cytosol)

15. CDP-diacylglycerol synthetase (n-C18_2) (DASYN182_9_12)
   H+ + 1,2-dioctadec-9-12-dienoyl-sn-glycerol 3-phosphate + CTP => Diphosphate + CDP-1,2-dioctadec-9-12-dienoylglycerol  (cytosol)

16. Phosphatidylglycerol synthase (n-C18_2) (PGSA182_9_12)
   CDP-1,2-dioctadec-9-12-dienoylglycerol + Glycerol 3-phosphate => H+ + CMP + Phosphatidylglycerophosphate (dioctadec-9-12-dienoyl, n-C18_2)  (cytosol)

17. phosphatidylglycerol phosphate phosphatase (n-C18_2) (PGPP182_9_12)
   H2O + Phosphatidylglycerophosphate (dioctadec-9-12-dienoyl, n-C18_2) => Phosphate + Phosphatidylglycerol (dioctadec-9-12-dienoyl, n-C18_2)  (cytosol)

18. stearoyl-CoA desaturase (delta-15 desaturase) (DES_15)
   2 H+ + O2 + linoleoyl-ACP (n-C18_2ACP) + 2 Reduced ferredoxin => 2 H2O + 2 Oxidized ferredoxin + A-lineloyl-ACP (n-C18_3ACP)  (cytosol)

19. glycerol-3-phosphate acyltransferase (C18_3) (G3PAT183_9_12_15)
   A-lineloyl-ACP (n-C18_3ACP) + Glycerol 3-phosphate => acyl carrier protein + 1-octadec-9-12-15-trienoyl-sn-glycerol 3-phosphate  (cytosol)

20. 1-octadec-enoyl-sn-glycerol 3-phosphate O-acyltransferase (n-C18_3) (AGPAT183_9_12_15)
   A-lineloyl-ACP (n-C18_3ACP) + 1-octadec-9-12-15-trienoyl-sn-glycerol 3-phosphate => acyl carrier protein + 1,2-dioctadec-9-12-15-trienoyl-sn-glycerol 3-phosphate  (cytosol)

21. CDP-diacylglycerol synthetase (n-C18_3) (DASYN183_9_12_15)
   H+ + 1,2-dioctadec-9-12-15-trienoyl-sn-glycerol 3-phosphate + CTP => Diphosphate + CDP-1,2-dioctadec-9-12-15-trienoylglycerol  (cytosol)

22. Phosphatidylglycerol synthase (n-C18_3) (PGSA183_9_12_15)
   CDP-1,2-dioctadec-9-12-15-trienoylglycerol + Glycerol 3-phosphate => H+ + CMP + Phosphatidylglycerophosphate (dioctadec-9-12-15-trienoyl, n-C18_3)  (cytosol)

23. phosphatidylglycerol phosphate phosphatase (n-C18_3) (PGPP183_9_12_15)
   H2O + Phosphatidylglycerophosphate (dioctadec-9-12-15-trienoyl, n-C18_3) => Phosphate + Phosphatidylglycerol (dioctadec-9-12-15-trienoyl, n-C18_3)  (cytosol)

24. stearoyl-CoA desaturase (delta-6 desaturase) (DES_6)
   2 H+ + O2 + 2 Reduced ferredoxin + A-lineloyl-ACP (n-C18_3ACP) => 2 H2O + OctadecatetraenoilACP + 2 Oxidized ferredoxin  (cytosol)

25. glycerol-3-phosphate acyltransferase (C18_3) (G3PAT183_6_9_12)
   OctadecatetraenoilACP + Glycerol 3-phosphate => acyl carrier protein + 1-octadec-6-9-12-15-tetraenoyl-sn-glycerol 3-phosphate  (cytosol)

26. 1-octadec-enoyl-sn-glycerol 3-phosphate O-acyltransferase (n-C18_4) (AGPAT184_6_9_12_15)
   1-octadec-6-9-12-15-tetraenoyl-sn-glycerol 3-phosphate + OctadecatetraenoilACP => acyl carrier protein + 1,2-dioctadec-6-9-12-15-tetraenoyl-sn-glycerol 3-phosphate  (cytosol)

27. CDP-diacylglycerol synthetase (n-C18_4) (DASYN184_6_9_12_15)
   H+ + 1,2-dioctadec-6-9-12-15-tetraenoyl-sn-glycerol 3-phosphate + CTP => Diphosphate + CDP-1,2-dioctadec-6-9-12-15-tetraenoylglycerol  (cytosol)

28. Phosphatidylglycerol synthase (n-C18_4) (PGSA184_6_9_12_15)
   CDP-1,2-dioctadec-6-9-12-15-tetraenoylglycerol + Glycerol 3-phosphate => H+ + CMP + Phosphatidylglycerophosphate (dioctadec-6-9-12-15-tetraenoyl, n-C18_4)  (cytosol)

29. phosphatidylglycerol phosphate phosphatase (n-C18_4) (PGPP184_6_9_12_15)
   H2O + Phosphatidylglycerophosphate (dioctadec-6-9-12-15-tetraenoyl, n-C18_4) => Phosphate + Phosphatidylglycerol (dioctadec-6-9-12-15-tetraenoyl, n-C18_4)  (cytosol)

30. glycerol-3-phosphate acyltransferase (C18_2) (G3PAT182_9_12)
   linoleoyl-ACP (n-C18_2ACP) + Glycerol 3-phosphate => acyl carrier protein + 1-octadec-9-12-dienoyl-sn-glycerol 3-phosphate  (cytosol)